AGORA 1.03 Atopobium parvulum DSM 20469: Thiamine metabolism
Organism: Atopobium parvulum DSM 20469
3 reactions and 5 genes.

reaction | equation | compartment | EC | gene rule | PMID
thiazole phosphate synthesis | ATP + L-cysteine + 1-deoxy-D-xylulose 5-phosphate + L-tyrosine => 4-Hydroxy-benzyl alcohol + 4-Methyl-5-(2-phosphoethyl)-thiazole + L-alanine + AMP + CO2 + H2O + H+ + Diphosphate | cytosol | - | unknown genes and (g.1956.peg.1251 or g.1956.peg.74 or g.1956.peg.1091) and unknown gene | -
Thiamin Pyrophosphokinase (Ec 2.7.6.2) | ATP + Thiamin => AMP + H+ + Thiamine diphosphate | cytosol | 2.7.6.2 | g.1956.peg.1042 | -
thiaminase | H2O + Thiamin => 4-Amino-5-hydroxymethyl-2-methylpyrimidine + 4-Methyl-5-(2-hydroxyethyl)-thiazole + H+ | cytosol | 3.5.99.2 | g.1956.peg.615 | -